Pyruvate metabolism in Escherichia coli HM605
Subsystem of AGORA2 Escherichia coli HM605, a genome-scale metabolic model of Escherichia coli HM605, version 2.01. It holds 34 reactions and 86 genes.

- Water + S-(2-Hydroxyacyl)glutathione <-> 2-Hydroxy carboxylate + Reduced glutathione in the cytosol. S-(2-Hydroxyacyl)glutathione hydrolase, encoded by WP_001305312.1.
- Reduced glutathione + methylglyoxal -> (R)-S-lactoylglutathionate(1-) in the cytosol. Lactoylglutathione Lyase (EC 4.4.1.5), encoded by WP_001237802.1 or ECHM_RS22775.
- Water + (R)-S-lactoylglutathionate(1-) -> Reduced glutathione + proton + D-lactate in the cytosol. Hydroxyacylglutathione Hydrolase (EC 3.1.2.6), encoded by (WP_001052741.1 or ECHM_RS05615) or WP_001305312.1.
- 2 Ferricytochrome c + D-lactate -> 2 Ferrocytochrome C + 2 proton + Pyruvate in the cytosol. D-Lactate dehydrogenase irreversible (EC 1.1.2.4, 1.1.2.5), encoded by ECHM_RS23805 or WP_000097372.1 or ECHM_RS19975.
- 2-Oxobutanoate + proton + Pyruvate -> (S)-2-Aceto-2-hydroxybutanoate + Carbon dioxide in the cytosol. 2-aceto-2-hydroxybutanoate synthase (EC 2.2.1.6), encoded by WP_000751617.1 or WP_000168473.1 or WP_001387298.1.
- D-lactate + Nicotinamide adenine dinucleotide <-> proton + Nicotinamide adenine dinucleotide - reduced + Pyruvate in the cytosol. D-Lactate Dehydrogenase (EC 1.1.1.28), encoded by (WP_000097372.1 or ECHM_RS23805 or ECHM_RS19975) or (WP_000097372.1 or ECHM_RS23805 or ECHM_RS19975).
- Coenzyme A + Pyruvate -> Acetyl-CoA + Formate in the cytosol. pyruvate formate lyase (EC 2.3.1.54), encoded by (ECHM_RS02815 or ECHM_RS08750 or ECHM_RS10010 or ECHM_RS14340 or ECHM_RS02390) or (ECHM_RS02395 or ECHM_RS02810 or ECHM_RS08755 or ECHM_RS10005).
- Acetaldehyde + Coenzyme A + Nicotinamide adenine dinucleotide <-> Acetyl-CoA + proton + Nicotinamide adenine dinucleotide - reduced in the cytosol. acetaldehyde dehydrogenase (acetylating) (EC 1.2.1.10), encoded by ECHM_RS18185 or ECHM_RS00535.
- Acetyl-CoA + Carboxybiotin-carboxyl-carrier protein -> Holocarboxylase (biotin covalent bound to Lys residue of apoC) + Malonyl-CoA in the cytosol. Acetyl-CoA:carbon-dioxide ligase (ADP-forming) (EC 6.4.1.2), encoded by ECHM_RS19080 and ECHM_RS05735.
- Acetyl-CoA + Carbon dioxide + Reduced ferredoxin <-> Coenzyme A + Oxidized ferredoxin + proton + Pyruvate in the cytosol. Pyruvate-flavodoxin oxidoreductase (EC 1.2.7.-) (EC 1.2.7.1), encoded by ECHM_RS23820.
- Water + Pyruvate + Ubiquinone-8 -> Acetate + Carbon dioxide + Ubiquinol-8 in the cytosol. pyruvate oxidase (EC 1.2.2.2), encoded by ECHM_RS02575.
- Acetate + ATP <-> Acetyl phosphate + ADP in the cytosol. acetate kinase (EC 2.7.2.1), encoded by (ECHM_RS19180 or WP_000095707.1 or ECHM_RS08720 or ECHM_RS14335) or (WP_001298325.1 or ECHM_RS08720 or ECHM_RS14335).
- Acetyl phosphate + Water -> Acetate + proton + hydrogenphosphate in the cytosol. acylphosphatase (2) (EC 3.6.1.7), encoded by ECHM_RS02100.
- Acetate + Diphosphate -> Acetyl phosphate + hydrogenphosphate in the cytosol. Pyrophosphate:acetate phosphotransferase, encoded by ECHM_RS10670 or ECHM_RS05030 or ECHM_RS04110 or WP_000037984.1 or WP_000661611.1 or WP_000240546.1 or WP_000855406.1.
- Acetyl-CoA + hydrogenphosphate <-> Acetyl phosphate + Coenzyme A in the cytosol. phosphotransacetylase (EC 2.3.1.8), encoded by WP_000086709.1 or ECHM_RS19175 or WP_000584522.1.
- proton + O2 + hydrogenphosphate + Pyruvate -> Acetyl phosphate + Carbon dioxide + Hydrogen peroxide in the cytosol. pyruvate oxidase (EC 1.2.3.3), encoded by WP_000815373.1.
- Formate + proton -> Carbon dioxide + Hydrogen in the cytosol. Formate-hydrogen lyase (EC 1.2.1.2, 1.12.1.2), no gene assigned.
- D-lactate + Ubiquinone-8 -> Pyruvate + Ubiquinol-8 in the cytosol. D-lactate dehydrogenase (EC 1.1.2.4), encoded by ECHM_RS23805 or WP_000097372.1 or ECHM_RS19975.
- (3S)-citramalyl-CoA(5-) <-> Water + itaconyl-CoA(5-) in the cytosol. L-Citramalyl-CoA hydro-lyase, encoded by ECHM_RS11395.
- Aminoacetaldehyde + Water + Nicotinamide adenine dinucleotide <-> Glycine + 2 proton + Nicotinamide adenine dinucleotide - reduced in the cytosol. aldehyde dehydrogenase (aminoacetaldehyde, nad[c]) (EC 1.2.1.3), encoded by WP_000997839.1 or WP_000183978.1 or WP_001075686.1 or WP_000153502.1 or WP_000115979.1.
- (R)-Acetoin <-> (S)-Acetoin in the cytosol. (R)-Acetoin racemase, encoded by ECHM_RS13065 or WP_000816280.1.
- Nicotinamide adenine dinucleotide + (S)-2-Hydroxyglutarate <-> 2-Oxoglutarate + proton + Nicotinamide adenine dinucleotide - reduced in the cytosol. (S)-alpha-hydroxyglutarate dehydrogenase, encoded by WP_001332164.1 or WP_001331592.1.
- Carbon dioxide + Nicotinamide adenine dinucleotide - reduced + Succinyl-CoA -> 2-Oxoglutarate + Coenzyme A + Nicotinamide adenine dinucleotide in the cytosol. 2-Oxogluterate synthase (EC 1.2.4.2, 1.8.1.4, 2.3.1.61), encoded by (ECHM_RS03285 or ECHM_RS09430) or ECHM_RS09420 or (ECHM_RS09425 or ECHM_RS03280).
- D-Glyceraldehyde + proton + Nicotinamide adenine dinucleotide - reduced <-> Glycerol + Nicotinamide adenine dinucleotide in the cytosol. alcohol dehydrogenase (glycerol) (EC 1.1.1.1), encoded by ECHM_RS10410 or ECHM_RS07860 or WP_000135342.1 or ECHM_RS00535 or ECHM_RS11920 or WP_000645197.1 or ECHM_RS23450 or WP_000234743.1 or ECHM_RS29510 or WP_001058819.1 or ECHM_RS03475 or WP_000737376.1 or ECHM_RS04995.
- glycerone + Phosphoenolpyruvate -> Dihydroxyacetone phosphate + Pyruvate in the cytosol. Dihydroxyacetone phosphotransferase (EC 2.7.1.121), encoded by ECHM_RS00740 or ECHM_RS00740 or ECHM_RS00740 or ECHM_RS00735 or ECHM_RS00740 or ECHM_RS00730.
- Dihydroxyacetone phosphate -> methylglyoxal + hydrogenphosphate in the cytosol. Methylglyoxal Synthase (EC 4.2.3.3), encoded by ECHM_RS02125 or WP_001295939.1.
- Water + (S)-lactaldehyde + Nicotinamide adenine dinucleotide -> 2 proton + L-lactate + Nicotinamide adenine dinucleotide - reduced in the cytosol. Lactaldehyde Dehydrogenase (EC 1.2.1.22), encoded by ECHM_RS11930 or ECHM_RS08690 or ECHM_RS23730.
- L-lactate -> Acetaldehyde + Formate in the cytosol. S lactate acetaldehyde lyase formate forming, encoded by ECHM_RS06790.
- 2 Ferricytochrome c + L-lactate -> 2 Ferrocytochrome C + 2 proton + Pyruvate in the cytosol. L-Lactate dehydrogenase, irreversible, encoded by ECHM_RS11845.
- L-lactate + Ubiquinone-8 -> Pyruvate + Ubiquinol-8 in the cytosol. L-Lactate dehydrogenase (ubiquinone) (EC 1.1.2.3), encoded by ECHM_RS11845.
- L-lactate + Menaquinone 8 -> Menaquinol 8 + Pyruvate in the cytosol. L-Lactate dehydrogenase (menaquinone) (EC 1.1.2.3), encoded by ECHM_RS11845.
- glycolaldehyde + proton + Nicotinamide adenine dinucleotide - reduced <-> 1,2-Ethanediol + Nicotinamide adenine dinucleotide in the cytosol. Lactaldehyde reductase (glycolaldehyde), encoded by ECHM_RS16465 or WP_001363011.1.
- L-malate + Nicotinamide adenine dinucleotide phosphate -> Carbon dioxide + Nicotinamide adenine dinucleotide phosphate - reduced + Pyruvate in the cytosol. Malic Enzyme (NADP) (EC 1.1.1.40), encoded by ECHM_RS18145 or WP_000342651.1.
- Carbon dioxide + Water + Phosphoenolpyruvate -> proton + Oxaloacetate + hydrogenphosphate in the cytosol. phosphoenolpyruvate carboxylase (EC 4.1.1.31), encoded by ECHM_RS09985 or WP_001005584.1.

Genes: WP_001305312.1, ECHM_RS11395, WP_000997839.1, WP_000183978.1, WP_001075686.1, WP_000153502.1, WP_000115979.1, ECHM_RS18185, ECHM_RS00535, ECHM_RS19080, ECHM_RS05735, WP_000751617.1, WP_000168473.1, WP_001387298.1, ECHM_RS19180, WP_000095707.1, ECHM_RS08720, ECHM_RS14335, WP_001298325.1, ECHM_RS13065, WP_000816280.1, ECHM_RS02100, WP_001332164.1, WP_001331592.1, ECHM_RS03285, ECHM_RS09430, ECHM_RS09420, ECHM_RS09425, ECHM_RS03280, ECHM_RS10410, ECHM_RS07860, WP_000135342.1, ECHM_RS11920, WP_000645197.1, ECHM_RS23450, WP_000234743.1, ECHM_RS29510, WP_001058819.1, ECHM_RS03475, WP_000737376.1, ECHM_RS04995, ECHM_RS00740, ECHM_RS00735, ECHM_RS00730, ECHM_RS23805, WP_000097372.1, ECHM_RS19975, WP_001052741.1, ECHM_RS05615, ECHM_RS06790, ECHM_RS11930, ECHM_RS08690, ECHM_RS23730, ECHM_RS16465, WP_001363011.1, WP_001237802.1, ECHM_RS22775, ECHM_RS11845, ECHM_RS18145, WP_000342651.1, ECHM_RS02125, WP_001295939.1, ECHM_RS02815, ECHM_RS08750, ECHM_RS10010, ECHM_RS14340, ECHM_RS02390, ECHM_RS02395, ECHM_RS02810, ECHM_RS08755, ECHM_RS10005, ECHM_RS23820, ECHM_RS02575, ECHM_RS09985, WP_001005584.1, ECHM_RS10670, ECHM_RS05030, ECHM_RS04110, WP_000037984.1, WP_000661611.1, WP_000240546.1, WP_000855406.1, WP_000086709.1, ECHM_RS19175, WP_000584522.1, WP_000815373.1